EMBL GEMs Actinomyces meyeri W712: Lipopolysaccharide Biosynthesis / Recycling
Organism: Actinomyces meyeri W712
14 reactions and 3 genes.
The model file names no subsystems; reactions are grouped by the subsystem or pathway that their identifiers have in BiGG, VMH, KEGG or MetaCyc, so a group may be only a fragment of its pathway.

1. 3-deoxy -D-manno-octulosonic -acid 8-phosphate synthase, EC 2.5.1.55
   D-Arabinose 5-phosphate + H2O + Phosphoenolpyruvate → 3-Deoxy-D-manno-octulosonate 8-phosphate + Phosphate  (cytosol)

2. 3-deoxy-manno-octulosonate-8-phosphatase, EC 3.1.3.45
   H2O + 3-Deoxy-D-manno-octulosonate 8-phosphate → 3-Deoxy-D-manno-2-octulosonate + Phosphate  (cytosol)

3. UDP-N-acetylglucosamine acyltransferase, EC 2.3.1.129
   (R)-3-Hydroxytetradecanoyl-[acyl-carrier protein] + UDP-N-acetyl-D-glucosamine ⇌ Acyl carrier protein + UDP-3-O-(3-hydroxytetradecanoyl)-N-acetylglucosamine  (cytosol)

4. UDP-3-O-acetylglucosamine deacetylase, EC 3.5.1.108
   H2O + UDP-3-O-(3-hydroxytetradecanoyl)-N-acetylglucosamine → Acetate + UDP-3-O-(3-hydroxytetradecanoyl)-D-glucosamine  (cytosol)

5. UDP-3-O-(3-hydroxymyristoyl)glucosamine acyltransferase, EC 2.3.1.191
   (R)-3-Hydroxytetradecanoyl-[acyl-carrier protein] + UDP-3-O-(3-hydroxytetradecanoyl)-D-glucosamine → Acyl carrier protein + H+ + UDP-2,3-bis(3-hydroxytetradecanoyl)glucosamine  (cytosol)

6. Lipid A disaccaride synthase, EC 2.4.1.182
   2,3-Bis(3-hydroxytetradecanoyl)-beta-D-glucosaminyl 1-phosphate + UDP-2,3-bis(3-hydroxytetradecanoyl)glucosamine → H+ + Lipid A Disaccharide + UDP  (cytosol)

7. Tetraacyldisaccharide 4'kinase, EC 2.7.1.130
   ATP + Lipid A Disaccharide → ADP + H+ + 2,3,2'3'-Tetrakis(beta-hydroxymyristoyl)-D-glucosaminyl-1,6-beta-D-glucosamine 1,4'-bisphosphate  (cytosol)

8. 3-deoxy-D-manno-octulosonic acid transferase, EC 2.4.99.12
   CMP-3-deoxy-D-manno-octulosonate + 2,3,2'3'-Tetrakis(beta-hydroxymyristoyl)-D-glucosaminyl-1,6-beta-D-glucosamine 1,4'-bisphosphate → CMP + H+ + KDO-lipid IV(A)  (cytosol)

9. 3-deoxy-D-manno-octulosonic acid transferase, EC 2.4.99.13
   CMP-3-deoxy-D-manno-octulosonate + KDO-lipid IV(A) → CMP + H+ + KDO(2)-lipid IV(A)  (cytosol)

10. Endotoxin Synthesis (lauroyl transferase), EC 2.3.1.241
   Dodecanoyl-ACP (n-C12:0ACP) + KDO(2)-lipid IV(A) → Acyl carrier protein + KDO(2)-lipid IV(A) with laurate  (cytosol)

11. Endotoxin Synthesis (myristoyl transferase), EC 2.3.1.243
   KDO(2)-lipid IV(A) with laurate + Myristoyl-ACP (n-C14:0ACP) → Acyl carrier protein + KDO(2)-lipid (A)  (cytosol)

12. Lipid A transport via ABC system (periplasm)
   ATP [cytosol] + H2O [cytosol] + KDO(2)-lipid (A) [cytosol] → ADP [cytosol] + H+ [cytosol] + Phosphate [cytosol] + KDO(2)-lipid (A) [periplasm]
   Genes: WP_050694714.1 or WP_050694950.1 or WP_050694972.1

13. Lipid A transport via vector (periplasm to extracellular)
   KDO(2)-lipid (A) [periplasm] → KDO(2)-lipid (A) [extracellular space]

14. UDP-sugar hydrolase, EC 3.6.1.54
   H2O + UDP-2,3-bis(3-hydroxytetradecanoyl)glucosamine → 2 H+ + 2,3-Bis(3-hydroxytetradecanoyl)-beta-D-glucosaminyl 1-phosphate + UMP  (cytosol)